Shewanella_baltica_S14_bc11_testmultiplegenomes (TheMEMOLab/SalmonMicrobialGenomeAtlas_SMGA): Biotin metabolism
Organism: Shewanella baltica
6 reactions and 5 genes.
The model file names no subsystems; reactions are grouped by the subsystem or pathway that their identifiers have in BiGG, VMH, KEGG or MetaCyc, so a group may be only a fragment of its pathway.

- ATP + Biotin => Diphosphate + Biotinyl 5 AMP in the cytosol. biotin CoA ligase AMP forming (EC 6.2.1.11, 6.3.4.10, 6.3.4.11), encoded by Shewanella_baltica_S14_bc11__testmultiplegenomes.RAST.CDS.195.
- Biotinyl 5 AMP + Apocarboxylase (Lys residue) <=> H+ + AMP + Holocarboxylase (biotin covalent bound to Lys residue of apoC) in the cytosol. Biotinyl 5 AMP apo carboxylase ligase AMP forming (EC 6.3.4.10, 6.3.4.11, 6.3.4.15), encoded by Shewanella_baltica_S14_bc11__testmultiplegenomes.RAST.CDS.195.
- H+ + L-Alanine + Pimeloyl-CoA => CO2 + CoA + 8-Amino-7-oxononanoate in the cytosol. 6 Carboxyhexanoyl CoA L alanine C carboxyhexanoyltransferase decarboxylating (EC 2.3.1.47), encoded by Shewanella_baltica_S14_bc11__testmultiplegenomes.RAST.CDS.2742.
- S-Adenosyl-L-methionine + 8-Amino-7-oxononanoate <=> S-Adenosyl-4-methylthio-2-oxobutanoate + 7,8-Diaminononanoate in the cytosol. S Adenosyl L methionine 8 amino 7 oxononanoate aminotransferase (EC 2.6.1.62), encoded by Shewanella_baltica_S14_bc11__testmultiplegenomes.RAST.CDS.2744.
- ATP + CO2 + 7,8-Diaminononanoate => 3 H+ + ADP + Phosphate + Dethiobiotin in the cytosol. 7 8 Diaminononanoate carbon dioxide cyclo ligase (EC 6.3.3.3), encoded by Shewanella_baltica_S14_bc11__testmultiplegenomes.RAST.CDS.2740.
- H2O + O-[S-(6-methoxycarbonylhexanoyl)pantetheine-4'-phosphoryl]-L-serine(1-) residue <=> Methanol + 7-Hydroxy-7-oxoheptanoyl-[acyl-carrier protein] in the cytosol. pimelyl acyl carrier protein methyl ester hydrolase (EC 3.1.1.85), encoded by Shewanella_baltica_S14_bc11__testmultiplegenomes.RAST.CDS.4462.